sc_annotated_hierarchical (weilandtd/flux-transfomer): Alternate Carbon Metabolism
Organism: an organism or community that the file does not name
14 reactions.
The model file names no subsystems; reactions are grouped by the subsystem or pathway that their identifiers have in BiGG, VMH, KEGG or MetaCyc, so a group may be only a fragment of its pathway.

reaction | equation | compartment | EC | gene rule | PMID
13GS_c: 1 3 beta glucan synthase | UDP-D-glucose => (1->3)-beta-D-glucan + H+ + UDP | cytosol | - | - | -
16GS_c: 1 6 beta glucan synthase | UDP-D-glucose => (1->6)-beta-D-glucan + H+ + UDP | cytosol | - | - | -
ALDD2x_c: Aldehyde dehydrogenase (acetaldehyde, NAD) | acetaldehyde + H2O + NAD => acetate + 2 H+ + NADH | cytosol | 1.2.1.3, 1.2.1.5 | - | -
ALDD2x_m: Aldehyde dehydrogenase (acetaldehyde, NAD) | acetaldehyde + H2O + NAD => acetate + 2 H+ + NADH | mitochondrion | 1.2.1.3, 1.2.1.5 | - | -
ALDD2y_m: Aldehyde dehydrogenase (acetaldehyde, NADP) | acetaldehyde + H2O + NADP(+) => acetate + 2 H+ + NADPH | mitochondrion | 1.2.1.-, 1.2.1.4, 1.2.1.5 | - | -
GLYGS_c: Glycogen  starch  synthase | UDP-D-glucose => Glycogen C6H10O5 + H+ + UDP | cytosol | - | - | -
MAN6PI_c: Mannose-6-phosphate isomerase | D-fructose 6-phosphate => D-mannose 6-phosphate | cytosol | 5.3.1.8 | - | -
PMANM_c: Phosphomannomutase | D-mannose 6-phosphate => D-mannose 1-phosphate | cytosol | 5.4.2.8 | - | -
PGMT_c: Phosphoglucomutase | D-glucose 6-phosphate => D-glucose 1-phosphate | cytosol | 5.4.2.2, 5.4.2.5, 5.4.2.8 | - | -
TRE6PS_c: Alpha,alpha-trehalose-phosphate synthase (UDP-forming) | D-glucose 6-phosphate + UDP-D-glucose => H+ + alpha,alpha-trehalose 6-phosphate + UDP | cytosol | 2.4.1.15 | - | -
TRE6PP_c: Trehalose-phosphatase | H2O + alpha,alpha-trehalose 6-phosphate => phosphate + trehalose | cytosol | 3.1.3.12 | - | -
LCADi_c: Lactaldehyde dehydrogenase | H2O + (S)-lactaldehyde + NAD => 2 H+ + (S)-lactate + NADH | cytosol | 1.2.1.22 | - | -
ALDD2y_c: Aldehyde dehydrogenase (acetaldehyde, NADP) | acetaldehyde + H2O + NADP(+) => acetate + 2 H+ + NADPH | cytosol | 1.2.1.-, 1.2.1.4, 1.2.1.5 | - | -
G3PT_c: Glycerol-3-phosphatase | glycerol 3-phosphate + H2O => glycerol + phosphate | cytosol | 3.1.3.2, 3.1.3.21 | - | -